One subsystem of iYL1228 strain model KP12783, a genome-scale metabolic model of Klebsiella pneumoniae strain KP12783: 14 reactions and 13 genes.

1. Cobalamin biosynthesis
   Reduced FMN + H2O + O2 => 5,6-Dimethylbenzimidazole + 1,2-Dioxopropanoic acid + D-Erythrose 4-phosphate + Urea CH4N2O  (cytosol)

2. Sirohydrochlorin cobaltochelatase, EC 4.99.1.3
   Co2+ + Dihydrosirohydrochlorin => Cobalt-precorrin-2 + 3 H+  (cytosol)
   Genes: cbiK

3. Precorrin-2 C20-methyltransferase, EC 2.1.1.151
   S-Adenosyl-L-methionine + Cobalt-precorrin-2 => S-Adenosyl-L-homocysteine + Cobalt-precorrin 3 + H+  (cytosol)
   Genes: cbiL

4. Precorrin-3B C17-methyltransferase, EC 2.1.1.131
   S-Adenosyl-L-methionine + Cobalt-precorrin 3 => S-Adenosyl-L-homocysteine + Cobalt-precorrin 4  (cytosol)
   Genes: cbiH

5. Precorrin-4 C11-methyltransferase, EC 2.1.1.133
   S-Adenosyl-L-methionine + Cobalt-precorrin 4 => S-Adenosyl-L-homocysteine + Cobalt-precorrin 5 + H+  (cytosol)
   Genes: cbiF

6. Precorrin-5 C1-methyltransferase, EC 2.1.1.-
   S-Adenosyl-L-methionine + Cobalt-precorrin 5 + H2O => Acetaldehyde + S-Adenosyl-L-homocysteine + Cobalt-precorrin 6 + H+  (cytosol)
   Genes: cbiG and cbiD

7. Precorrin-6A reductase, EC 1.3.1.54
   Cobalt-precorrin 6 + H+ + NADPH => Cobalt-dihydro-precorrin 6 + NADP+  (cytosol)
   Genes: cbiJ

8. Precorrin-6Y C5,15-methyltransferase (decarboxylating), EC 2.1.1.132
   2 S-Adenosyl-L-methionine + Cobalt-dihydro-precorrin 6 => 2 S-Adenosyl-L-homocysteine + CO2 + Cobalt-precorrin 8 + H+  (cytosol)
   Genes: cbiE and cbiT

9. Precorrin-8X methylmutase, EC 5.4.99.60
   Cobalt-precorrin 8 <=> Cobyrinate  (cytosol)
   Genes: cbiC

10. Cob(II)yrinate a,c-diamide synthase (glutamine-hydrolysing)
   2 ATP C10H12N5O13P3 + Cobyrinate + 2 L-Glutamine + H2O => 2 ADP C10H12N5O10P2 + Cob(II)yrinate a,c diamide + 2 L-Glutamate + H+ + Diphosphate  (cytosol)

11. Cob(II)yrinic acid a,c-diamide reductase (fmn-dependent), EC 1.16.8.1
   2 Cob(II)yrinate a,c diamide + Reduced FMN => 2 Cob(I)yrinate a,c diamide + FMN C17H19N4O9P + 2 H+  (cytosol)

12. Cob(I)yrinic acid a,c-diamide adenosyltransferase, EC 2.5.1.17
   ATP C10H12N5O13P3 + Cob(I)yrinate a,c diamide + H+ => Adenosyl cobyrinate diamide + Inorganic triphosphate  (cytosol)
   Genes: btuR

13. Adenosylcobyric acid synthase (glutamine-hydrolysing), EC 6.3.5.10
   Adenosyl cobyrinate diamide + 4 ATP C10H12N5O13P3 + 4 L-Glutamine + 4 H2O => Adenosyl-cobyric acid + 4 ADP C10H12N5O10P2 + 4 L-Glutamate + 4 H+ + 4 Phosphate  (cytosol)
   Genes: cbiP

14. Adenosylcobinamide-phosphate synthase, EC 6.3.1.10
   Adenosyl-cobyric acid + 1-Aminopropan-2-ol + ATP C10H12N5O13P3 => Adenosyl cobinamide + ADP C10H12N5O10P2 + H+ + Phosphate  (cytosol)
   Genes: cibB

Genes: cibB, cbiP, cbiL, cbiH, cbiF, cbiG, cbiD, cbiE, cbiT, cbiJ, cbiC, btuR, cbiK

Subsystem: Vitamin B12 Metabolism